Galactose metabolism in Enterococcus faecium TX1330
Subsystem of AGORA 1.03 Enterococcus faecium TX1330, a genome-scale metabolic model of Enterococcus faecium TX1330. It holds 10 reactions and 17 genes.

- H2O + Lactose 6-phosphate <-> 6-Phospho-D-galactose + D-glucose in the cytosol. 6-phospho-beta-galactosidase, no gene assigned.
- 6-Phospho-D-galactose <-> D-Tagatose 6-phosphate in the cytosol. galactose-6-phosphate isomerase, encoded by (525279.3.peg.1611 and 525279.3.peg.1612) or (525279.3.peg.1730 and 525279.3.peg.1731).
- H2O + Lactose 6-phosphate -> 6-Phospho-D-galactose + beta D-glucose in the cytosol. 6-phospho-beta-galactosidase, encoded by 525279.3.peg.1610 or 525279.3.peg.1736.
- H2O + Lactose -> D-Galactose + D-glucose in the cytosol. b-galactosidase (EC 3.2.1.108, 3.2.1.23), encoded by 525279.3.peg.371 and 525279.3.peg.372.
- ATP + D-Galactose -> ADP + (2R,3R,4S,5R,6R)-3,4,5-trihydroxy-6-(hydroxymethyl)oxan-2-yl phosphate + H+ in the cytosol. Galactokinase, encoded by 525279.3.peg.1068.
- (2R,3R,4S,5R,6R)-3,4,5-trihydroxy-6-(hydroxymethyl)oxan-2-yl phosphate + H+ + UTP <-> Diphosphate + UDP-D-galactose(2-) in the cytosol. Galactose-1-Phosphate Uridylyltransferase (EC 2.7.7.10, 2.7.7.64), encoded by 525279.3.peg.491.
- UDPglucose <-> UDP-D-galactose(2-) in the cytosol. UDPglucose 4-Epimerase (EC 5.1.3.2), encoded by 525279.3.peg.2412 or 525279.3.peg.492 or 525279.3.peg.649.
- (2R,3R,4S,5R,6R)-3,4,5-trihydroxy-6-(hydroxymethyl)oxan-2-yl phosphate + UDPglucose <-> D-Glucose 1-phosphate + UDP-D-galactose(2-) in the cytosol. UDPglucose-Hexose-1-Phosphate Uridylyltransferase (EC 2.7.7.12), no gene assigned.
- D-Glucose 1-phosphate + H+ + UTP <-> Diphosphate + UDPglucose in the cytosol. UTP-Glucose-1-Phosphate Uridylyltransferase, encoded by 525279.3.peg.1975 or 525279.3.peg.697.
- D-Tagatose 1,6-biphosphate <-> Dihydroxyacetone phosphate + Glyceraldehyde 3-phosphate in the cytosol. Tagatose-bisphosphate aldolase (EC 4.1.2.40), encoded by 525279.3.peg.1614 or 525279.3.peg.1733.

Genes: 525279.3.peg.1610, 525279.3.peg.1736, 525279.3.peg.1611, 525279.3.peg.1612, 525279.3.peg.1730, 525279.3.peg.1731, 525279.3.peg.1068, 525279.3.peg.491, 525279.3.peg.1975, 525279.3.peg.697, 525279.3.peg.371, 525279.3.peg.372, 525279.3.peg.1614, 525279.3.peg.1733, 525279.3.peg.2412, 525279.3.peg.492, 525279.3.peg.649